Cardiolipin Biosynthesis CL(14:1(9Z)/15:0/16:0/18:3(9Z,12Z,15Z)) (SMP0097124, PW098147)

Organism: Drosophila melanogaster
Category: Metabolite Pathway / Metabolic

Description:
Cardiolipin (CL) is an important component of the inner mitochondrial membrane where it constitutes about 20% of the total lipid composition. It is essential for the optimal function of numerous enzymes that are involved in mitochondrial energy metabolism (Wikipedia). Cardiolipin biosynthesis occurs mainly in the mitochondria, but there also exists an alternative synthesis route for CDP-diacylglycerol that takes place in the endoplasmic reticulum. This second route may supplement this pathway. All membrane-localized enzymes are coloured dark green in the image. First, dihydroxyacetone phosphate (or glycerone phosphate) from glycolysis is used by the cytosolic enzyme glycerol-3-phosphate dehydrogenase [NAD(+)] to synthesize sn-glycerol 3-phosphate. Second, the mitochondrial outer membrane enzyme glycerol-3-phosphate acyltransferase esterifies an acyl-group to the sn-1 position of sn-glycerol 3-phosphate to form 1-acyl-sn-glycerol 3-phosphate (lysophosphatidic acid or LPA). Third, the enzyme 1-acyl-sn-glycerol-3-phosphate acyltransferase converts LPA into phosphatidic acid (PA or 1,2-diacyl-sn-glycerol 3-phosphate) by esterifying an acyl-group to the sn-2 position of the glycerol backbone. PA is then transferred to the inner mitochondrial membrane to continue cardiolipin synthesis. Fourth, magnesium-dependent phosphatidate cytidylyltransferase catalyzes the conversion of PA into CDP-diacylglycerol. Fifth, CDP-diacylglycerol--glycerol-3-phosphate 3-phosphatidyltransferase synthesizes phosphatidylglycerophosphate (PGP). Sixth, phosphatidylglycerophosphatase and protein-tyrosine phosphatase dephosphorylates PGP to form phosphatidylglycerol (PG). Last, cardiolipin synthase catalyzes the synthesis of cardiolipin by transferring a phosphatidyl group from a second CDP-diacylglycerol to PG. It requires a divalent metal cation cofactor.

Reactions:
1. NADH + Dihydroxyacetone phosphate + Hydrogen Ion => NAD + Glycerol 3-phosphate; catalyst: Glycerol-3-phosphate dehydrogenase [NAD(+)], cytoplasmic (Gpdh)
2. Myristoleoyl-CoA + Glycerol 3-phosphate => Coenzyme A + LPA(14:1(9Z)/0:0); catalyst: BcDNA.GH07066 (mino)
3. Pentadecanoyl-CoA + LPA(14:1(9Z)/0:0) => Coenzyme A + PA(14:1(9Z)/15:0); catalyst: 1-acyl-sn-glycerol-3-phosphate acyltransferase (Agpat1)
4. Transport: PA(14:1(9Z)/15:0) [Mitochondrial Outer Membrane] => PA(14:1(9Z)/15:0) [Mitochondrial Inner Membrane]
5. Cytidine triphosphate + PA(14:1(9Z)/15:0) => CDP-DG(14:1(9Z)/15:0) + Pyrophosphate; catalyst: Phosphatidate cytidylyltransferase (CdsA-RA); EC 2.7.7.41
6. CDP-DG(14:1(9Z)/15:0) + Glycerol 3-phosphate => Cytidine monophosphate + PGP(14:1(9Z)/15:0); catalyst: CDP-diacylglycerol--glycerol-3-phosphate 3-phosphatidyltransferase (PL D); EC 2.7.8.5
7. Water + PGP(14:1(9Z)/15:0) => PG(14:1(9Z)/15:0) + Phosphate; catalyst: Phosphatidylglycerophosphatase and protein-tyrosine phosphatase 1 (PTPMT1)
8. CDP-DG(16:0/18:3(9Z,12Z,15Z)) + PG(14:1(9Z)/15:0) => Cytidine monophosphate + CL(14:1(9Z)/15:0/16:0/18:3(9Z,12Z,15Z)); catalyst: Probable cardiolipin synthase (CMP-forming) (CLS)

Linked pathways:
Glycolysis via Dihydroxyacetone phosphate

Proteins:
Phosphatidate cytidylyltransferase (CdsA-RA, B6IDT4); BcDNA.GH07066 (mino, Q9Y137); 1-acyl-sn-glycerol-3-phosphate acyltransferase (Agpat1, Q9VYJ4); Glycerol-3-phosphate dehydrogenase [NAD(+)], cytoplasmic (Gpdh, Q9VML0); CDP-diacylglycerol--glycerol-3-phosphate 3-phosphatidyltransferase (PL D, Q9VE36); Phosphatidylglycerophosphatase and protein-tyrosine phosphatase 1 (PTPMT1, Q9VCI6); Probable cardiolipin synthase (CMP-forming) (CLS, Q9VBN4)

Metabolites:
CDP-DG(14:1(9Z)/15:0); CDP-DG(16:0/18:3(9Z,12Z,15Z)); CL(14:1(9Z)/15:0/16:0/18:3(9Z,12Z,15Z)); Coenzyme A; Cytidine monophosphate; Cytidine triphosphate; Dihydroxyacetone phosphate; Glycerol 3-phosphate; Hydrogen Ion; LPA(14:1(9Z)/0:0); Myristoleoyl-CoA; NAD; NADH; PA(14:1(9Z)/15:0); PG(14:1(9Z)/15:0); PGP(14:1(9Z)/15:0); Pentadecanoyl-CoA; Phosphate; Pyrophosphate; Water

References:
PMID 21676256, PMID 22409430, PMID 21985965, PMID 10731132, PMID 12537568, PMID 12537572